NAD salvage pathway II (PNC IV cycle) in Ectocarpus
Subsystem of 16bestgem Ectocarpus sp6 SP, a genome-scale metabolic model of Ectocarpus. It holds 3 reactions and 4 genes.

1. ATP:nicotinamide-nucleotide adenylyltransferase
   β-nicotinate D-ribonucleotide + ATP + H+ → nicotinate adenine dinucleotide + diphosphate  (cytosol)
   Genes: (Ecto_sp6_S_contig25_7593_1) or (Ecto_sp6_S_contig51_13655_1) or (Ecto_sp6_S_contig100_743_1)

2. Deamido-NAD+:L-glutamine amido-ligase (AMP-forming)
   ATP + nicotinate adenine dinucleotide + L-glutamine + H2O → H+ + L-glutamate + AMP + diphosphate + NAD+  (cytosol)
   Genes: Ecto_sp6_S_contig9_18245_1

3. NAD+ synthase
   ammonium + ATP + nicotinate adenine dinucleotide → H+ + AMP + diphosphate + NAD+  (cytosol)
   Genes: Ecto_sp6_S_contig9_18245_1